Lysine degradation in Lactiplantibacillus plantarum
Subsystem of Lactobacillus plantarum strain CAUH2 (Tjmoutinho/Lactobacillus), a genome-scale metabolic model of Lactiplantibacillus plantarum. It holds 3 reactions and 2 genes.
The model file names no subsystems; reactions are grouped by the subsystem or pathway that their identifiers have in BiGG, VMH, KEGG or MetaCyc, so a group may be only a fragment of its pathway.

reaction | equation | compartment | EC | gene rule | PMID
L-3-Aminobutyryl-CoA ammonia-lyase | L-3-Aminobutyryl-CoA ⇌ NH3 + H+ + Crotonyl-CoA | cytosol | 4.3.1.14 | 1590_._195_._peg_._2389 | -
6-Amino-2-oxohexanoate cyclation | 2-Oxo-6-aminocaproate → H2O + H+ + delta1-Piperideine-2-carboxylate | cytosol | - | - | -
N2-(D-1-carboxylethyl)-L-lysine:NADP+ oxidoreductase (L-lysine-forming) | H2O + NADP + Lysopine ⇌ NADPH + Pyruvate + L-Lysine + H+ | cytosol | 1.5.1.16 | 1590_._195_._peg_._487 | -

Genes: 1590_._195_._peg_._2389, 1590_._195_._peg_._487